Lactobacillus helveticus strain LMG 22464 (Tjmoutinho/Lactobacillus): Glycerophospholipid metabolism
Organism: Lactobacillus helveticus
9 reactions and 10 genes.
The model file names no subsystems; reactions are grouped by the subsystem or pathway that their identifiers have in BiGG, VMH, KEGG or MetaCyc, so a group may be only a fragment of its pathway.

1. sn-Glycero-3-phosphocholine glycerophosphohydrolase (rxn00758_c), EC 3.1.4.2, 3.1.4.46
   H2O + Glycerophosphocholine => H+ + Glycerol-3-phosphate + Choline  (cytosol)
   Genes: 1587__SBML_DOT SBML_DOT__peg_._1211 or 1587__SBML_DOT SBML_DOT__peg_._1973 or 1587__SBML_DOT SBML_DOT__peg_._913

2. sn-Glycerol-3-phosphate:NADP+ 2-oxidoreductase (rxn00612_c), EC 1.1.1.94
   NADP + Glycerol-3-phosphate <=> NADPH + H+ + Glycerone-phosphate  (cytosol)
   Genes: 1587__SBML_DOT SBML_DOT__peg_._224 or 1587__SBML_DOT SBML_DOT__peg_._224

3. sn-Glycerol-3-phosphate:NAD+ 2-oxidoreductase (rxn00611_c), EC 1.1.1.8, 1.1.1.94
   NAD + Glycerol-3-phosphate <=> NADH + H+ + Glycerone-phosphate  (cytosol)
   Genes: 1587__SBML_DOT SBML_DOT__peg_._224 or 1587__SBML_DOT SBML_DOT__peg_._224

4. Acyl-CoA:glycerone-phosphate O-acyltransferase (rxn05919_c), EC 2.3.1.42
   Glycerone-phosphate + Acyl-CoA <=> CoA + Acylglycerone phosphate  (cytosol)
   Genes: 1587__SBML_DOT SBML_DOT__peg_._1

5. sn-Glycero-3-phosphoethanolamine glycerophosphohydrolase (rxn01073_c), EC 3.1.4.2, 3.1.4.46
   H2O + Glycerophosphoethanolamine <=> H+ + Glycerol-3-phosphate + Aminoethanol  (cytosol)
   Genes: 1587__SBML_DOT SBML_DOT__peg_._1211 or 1587__SBML_DOT SBML_DOT__peg_._1973 or 1587__SBML_DOT SBML_DOT__peg_._913

6. CTP:sn-glycerol-3-phosphate cytidylyltransferase (rxn00621_c), EC 2.7.7.39
   CTP + Glycerol-3-phosphate <=> PPi + CDPglycerol  (cytosol)
   Genes: 1587__SBML_DOT SBML_DOT__peg_._1204

7. ethanolamine ammonia-lyase (acetaldehyde-forming) (rxn00539_c), EC 4.3.1.7
   Aminoethanol <=> NH3 + Acetaldehyde  (cytosol)
   Genes: 1587__SBML_DOT SBML_DOT__peg_._1284

8. ATP:choline phosphotransferase (rxn00751_c), EC 2.7.1.32
   ATP + Choline <=> ADP + H+ + Phosphocholine  (cytosol)
   Genes: 1587__SBML_DOT SBML_DOT__peg_._1328

9. CTP:ethanolamine-phosphate cytidylyltransferase (rxn01479_c), EC 2.7.7.14
   CTP + Phosphoethanolamine <=> PPi + CDPethanolamine  (cytosol)
   Genes: 1587__SBML_DOT SBML_DOT__peg_._754